A KEGG organism pathway
Organism: Agrobacterium pusense IRBG74 (Prokaryotes > Bacteria > Alphaproteobacteria > Agrobacterium)
Derived from the reference map by orthology, which does not show that the pathway is active here.
Only part of this genome's gene assignments is listed here.

## Genes
- BN877_I1134: putative Polyphosphate kinase (Polyphosphoric acid kinase) (ATP-polyphosphate phosphotransferase) Ppk [K00937; EC 2.7.4.1]
- pnp (BN877_I0078): Polyribonucleotide nucleotidyltransferase (Polynucleotide phosphorylase) (PNPase) [K00962; EC 2.7.7.8]
- BN877_I2327: putative poly(A) polymerase [K00970; EC 2.7.7.19]
- eno (BN877_I1385): Enolase (2-phosphoglycerate dehydratase) (2-phospho-D-glycerate hydro-lyase) [K01689; EC 4.2.1.11]
- rho (BN877_I2922): transcription termination factor Rho [K03628]
- recQ (BN877_I0059): ATP-dependent DNA helicase RecQ [K03654; EC 5.6.2.4]
- BN877_I1408: RNA-binding protein Hfq [K03666]
- dnaK (BN877_I0119): Chaperone protein dnaK (Heat shock protein 70) (Heat shock 70 kDa protein) (HSP70) [K04043]
- groEL1 (BN877_I0656): 60 kDa chaperonin [K04077; EC 5.6.1.7]
- groEL2 (BN877_p0222): 60 kDa chaperonin [K04077; EC 5.6.1.7]
- BN877_II1301: Putative DEAD-box cold-shock protein, ATP-independent RNA helicase [K05592; EC 5.6.2.7]
- BN877_I1320: putative ribonuclease E [K08300; EC 3.1.26.12]
- nudH (BN877_I2858): putative (di)nucleoside polyphosphate hydrolase [K08311; EC 3.6.1.-]
- rhlE (BN877_I2420): ATP-dependent RNA helicase RhlE [K11927; EC 5.6.2.7]
- rnr (BN877_I1282): ribonuclease R [K12573; EC 3.1.13.1]
- BN877_I0423: conserved protein of unknown function [K22468; EC 2.7.4.34]

Name of this pathway: RNA degradation - Agrobacterium pusense IRBG74
KEGG pathway rir03018
Class: Genetic Information Processing > Folding, sorting and degradation
